A KEGG organism pathway
Organism: Cronobacter sakazakii ATCC BAA-894 (Prokaryotes > Bacteria > Enterobacteria > Cronobacter)
Projected from a reference pathway through KEGG orthologs, so not all of it need apply to this organism.

Reaction sequence 1:
(1) Phosphatidate => CDP-diacylglycerol. CTP + Phosphatidate <=> Diphosphate + CDP-diacylglycerol (R01799, EC 2.7.7.41). Catalysed by phosphatidate cytidylyltransferase: ESA_03167.
(2) CDP-diacylglycerol => Phosphatidylserine. CDP-diacylglycerol + L-Serine <=> CMP + Phosphatidylserine (R01800, EC 2.7.8.8). Catalysed by CDP-diacylglycerol---serine O-phosphatidyltransferase: ESA_00675.
(3) Phosphatidylserine => Phosphatidylethanolamine. Phosphatidylserine <=> Phosphatidylethanolamine + CO2 (R02055, EC 4.1.1.65). Catalysed by phosphatidylserine decarboxylase: ESA_00168.

Further reactions:
- 1,2-Diacyl-sn-glycerol => Phosphatidate. ATP + 1,2-Diacyl-sn-glycerol <=> ADP + Phosphatidate (R02240, EC 2.7.1.107). Catalysed by diacylglycerol kinase (ATP): ESA_00088.
- Phosphatidylcholine => 1-Acyl-sn-glycero-3-phosphocholine. Phosphatidylcholine + H2O <=> 1-Acyl-sn-glycero-3-phosphocholine + Fatty acid (R01315, EC 3.1.1.4). Catalysed by phospholipase A1/A2: ESA_03739.
- Phosphatidylcholine => 2-Acyl-sn-glycero-3-phosphocholine. Phosphatidylcholine + H2O <=> 2-Acyl-sn-glycero-3-phosphocholine + Fatty acid (R01316, EC 3.1.1.32). Catalysed by phospholipase A1/A2: ESA_03739.
- sn-Glycero-3-phosphocholine => sn-Glycerol 3-phosphate + Choline. sn-Glycero-3-phosphocholine + H2O <=> Choline + sn-Glycerol 3-phosphate (R01030, EC 3.1.4.46). Catalysed by glycerophosphoryl diester phosphodiesterase: ESA_04294, ESA_00964.
- sn-Glycerol 3-phosphate <=> Glycerone phosphate. sn-Glycerol 3-phosphate + NAD+ <=> Glycerone phosphate + NADH + H+ (R00842, EC 1.1.1.94). Catalysed by glycerol-3-phosphate dehydrogenase (NAD(P)+): ESA_04119.
- 1-Acyl-sn-glycerol 3-phosphate => Phosphatidate. Phosphatidate + CoA <=> 1-Acyl-sn-glycerol 3-phosphate + Acyl-CoA (R02241, EC 2.3.1.51). Catalysed by 1-acyl-sn-glycerol-3-phosphate acyltransferase: ESA_00383.
- sn-Glycerol 3-phosphate <=> Glycerone phosphate. sn-Glycerol 3-phosphate + NADP+ <=> Glycerone phosphate + NADPH + H+ (R00844, EC 1.1.1.94). Catalysed by glycerol-3-phosphate dehydrogenase (NAD(P)+): ESA_04119.
- sn-Glycerol 3-phosphate <=> Glycerone phosphate. sn-Glycerol 3-phosphate + FAD <=> Glycerone phosphate + FADH2 (R00848, EC 1.1.5.3). Catalysed by glycerol-3-phosphate dehydrogenase: ESA_04316.
- sn-Glycerol 3-phosphate => 1-Acyl-sn-glycerol 3-phosphate. sn-Glycerol 3-phosphate + Acyl-CoA <=> 1-Acyl-sn-glycerol 3-phosphate + CoA (R00851, EC 2.3.1.15). Catalysed by glycerol-3-phosphate O-acyltransferase: ESA_00087.
- sn-Glycerol 3-phosphate => 1-Acyl-sn-glycerol 3-phosphate. Acyl phosphate + sn-Glycerol 3-phosphate <=> 1-Acyl-sn-glycerol 3-phosphate + Orthophosphate (R12241, EC 2.3.1.275). Catalysed by acyl phosphate:glycerol-3-phosphate acyltransferase: ESA_00359.
- Phosphatidylserine => 2-Acyl-sn-glycero-3-phosphoserine. Phosphatidylserine + H2O <=> 2-Acyl-sn-glycero-3-phosphoserine + Fatty acid (R04034, EC 3.1.1.32). Catalysed by phospholipase A1/A2: ESA_03739.
- Phosphatidylethanolamine => 1-Acyl-sn-glycero-3-phosphoethanolamine. Phosphatidylethanolamine + H2O <=> 1-Acyl-sn-glycero-3-phosphoethanolamine + Fatty acid (R02053, EC 3.1.1.4). Catalysed by phospholipase A1/A2: ESA_03739.
- sn-Glycero-3-phosphoethanolamine => Ethanolamine + sn-Glycerol 3-phosphate. sn-Glycero-3-phosphoethanolamine + H2O <=> Ethanolamine + sn-Glycerol 3-phosphate (R01470, EC 3.1.4.46). Catalysed by glycerophosphoryl diester phosphodiesterase: ESA_04294, ESA_00964.
- Phosphatidylethanolamine => 2-Acyl-sn-glycero-3-phosphoethanolamine. Phosphatidylethanolamine + H2O <=> 2-Acyl-sn-glycero-3-phosphoethanolamine + Fatty acid (R02054, EC 3.1.1.32). Catalysed by phospholipase A1/A2: ESA_03739.
- 2-Acyl-sn-glycero-3-phosphoethanolamine => Phosphatidylethanolamine. Acyl-[acyl-carrier protein] + 2-Acyl-sn-glycero-3-phosphoethanolamine <=> Acyl-carrier protein + Phosphatidylethanolamine (R04864, EC 2.3.1.40). Catalysed by acyl-[acyl-carrier-protein]-phospholipid O-acyltransferase / long-chain-fatty-acid--[acyl-carrier-protein] ligase: ESA_00472.
- CDP-diacylglycerol => Phosphatidate. CDP-diacylglycerol + H2O <=> CMP + Phosphatidate (R01797, EC 3.6.1.26). Catalysed by CDP-diacylglycerol pyrophosphatase: ESA_04129.
- CDP-diacylglycerol => Phosphatidylglycerophosphate. CDP-diacylglycerol + sn-Glycerol 3-phosphate <=> CMP + Phosphatidylglycerophosphate (R01801, EC 2.7.8.5). Catalysed by CDP-diacylglycerol---glycerol-3-phosphate 3-phosphatidyltransferase: ESA_01311.
- Phosphatidylglycerophosphate => Phosphatidylglycerol. Phosphatidylglycerophosphate + H2O <=> Phosphatidylglycerol + Orthophosphate (R02029, EC 3.1.3.27). Catalysed by phosphatidylglycerophosphatase A: ESA_02884; phosphatidylglycerophosphatase B: ESA_01576; phosphatidylglycerophosphatase C: ESA_00701.
- Phosphatidylglycerol => Cardiolipin. 2 Phosphatidylglycerol <=> Cardiolipin + Glycerol (R07390, EC 2.7.8.-). Catalysed by cardiolipin synthase A/B: ESA_01548, ESA_02556.
- Phosphatidylglycerol => Cardiolipin. Phosphatidylglycerol + Phosphatidylethanolamine <=> Cardiolipin + Ethanolamine (R11062, EC 2.7.8.-). Catalysed by cardiolipin synthase C: ESA_02299.

Other genes on the map:
- ESA_03735: hypothetical protein [K01048; EC 3.1.1.5]

Name of this pathway: Glycerophospholipid metabolism - Cronobacter sakazakii ATCC BAA-894
KEGG pathway esa00564
Class: Metabolism > Lipid metabolism

Modules complete in this genome:
- Phosphatidylethanolamine (PE) biosynthesis, PA => PS => PE (M00093)
